A KEGG organism pathway
Organism: Rossellomorea sp. DA94 (Prokaryotes > Bacteria > Bacilli > Rossellomorea)
Genes are placed on KEGG's reference pathway by orthology. The organism may not use every step.
Only part of this genome's gene assignments is listed here.

Genes
- mraY (P8596_09590): phospho-N-acetylmuramoyl-pentapeptide-transferase [K01000; EC 2.7.8.13]
- mraY (P8596_17565): phospho-N-acetylmuramoyl-pentapeptide-transferase [K01000; EC 2.7.8.13]
- alr (P8596_01465): alanine racemase [K01775; EC 5.1.1.1]
- murF (P8596_01420): UDP-N-acetylmuramoyl-tripeptide--D-alanyl-D-alanine ligase [K01929; EC 6.3.2.10]
- P8596_13735: undecaprenyldiphospho-muramoylpentapeptide beta-N-acetylglucosaminyltransferase [K02563; EC 2.4.1.227]
- vanY (P8596_04275): VanY-A/VanY-F/VanY-M family D-Ala-D-Ala carboxypeptidase [K07260; EC 3.4.17.14]

This pathway is Vancomycin resistance - Rossellomorea sp. DA94.
KEGG pathway rod01502
Class: Human Diseases > Drug resistance: antimicrobial
